# Cardiolipin Biosynthesis CL(18:1(11Z)/20:0/20:3(5Z,8Z,11Z)/20:4(5Z,8Z,11Z,14Z)) (SMP0085204, PW086222)

Organism: Caenorhabditis elegans
Category: Metabolite Pathway / Metabolic

## Description
Cardiolipin (CL) is an important component of the inner mitochondrial membrane where it constitutes about 20% of the total lipid composition. It is essential for the optimal function of numerous enzymes that are involved in mitochondrial energy metabolism (Wikipedia). Cardiolipin biosynthesis occurs mainly in the mitochondria, but there also exists an alternative synthesis route for CDP-diacylglycerol that takes place in the endoplasmic reticulum. This second route may supplement this pathway. All membrane-localized enzymes are coloured dark green in the image. First, dihydroxyacetone phosphate (or glycerone phosphate) from glycolysis is used by the cytosolic enzyme glycerol-3-phosphate dehydrogenase [NAD(+)] to synthesize sn-glycerol 3-phosphate. Second, the mitochondrial outer membrane enzyme glycerol-3-phosphate acyltransferase esterifies an acyl-group to the sn-1 position of sn-glycerol 3-phosphate to form 1-acyl-sn-glycerol 3-phosphate (lysophosphatidic acid or LPA). Third, the enzyme 1-acyl-sn-glycerol-3-phosphate acyltransferase converts LPA into phosphatidic acid (PA or 1,2-diacyl-sn-glycerol 3-phosphate) by esterifying an acyl-group to the sn-2 position of the glycerol backbone. PA is then transferred to the inner mitochondrial membrane to continue cardiolipin synthesis. Fourth, magnesium-dependent phosphatidate cytidylyltransferase catalyzes the conversion of PA into CDP-diacylglycerol. Fifth, CDP-diacylglycerol--glycerol-3-phosphate 3-phosphatidyltransferase synthesizes phosphatidylglycerophosphate (PGP). Sixth, phosphatidylglycerophosphatase and protein-tyrosine phosphatase dephosphorylates PGP to form phosphatidylglycerol (PG). Last, cardiolipin synthase catalyzes the synthesis of cardiolipin by transferring a phosphatidyl group from a second CDP-diacylglycerol to PG.

## Reactions
1. NADH + Dihydroxyacetone phosphate + Hydrogen Ion => NAD + Glycerol 3-phosphate; catalysed by Glycerol-3-phosphate dehydrogenase [NAD(+)], cytoplasmic (gpdh-2)
2. Glycerol 3-phosphate + cis-Vaccenoyl-CoA => Coenzyme A + LPA(18:1(11Z)/0:0); catalysed by Probable glycerol-3-phosphate acyltransferase, mitochondrial (acl-6)
3. Eicosanoyl-CoA + LPA(18:1(11Z)/0:0) => Coenzyme A + PA(18:1(11Z)/20:0); catalysed by Putative 1-acyl-sn-glycerol-3-phosphate acyltransferase acl-1 (acl-1)
4. Transport: PA(18:1(11Z)/20:0) [Mitochondrial Outer Membrane] => PA(18:1(11Z)/20:0) [Mitochondrial Inner Membrane]
5. Cytidine triphosphate + PA(18:1(11Z)/20:0) => Pyrophosphate + CDP-DG(18:1(11Z)/20:0); catalysed by Phosphatidate cytidylyltransferase (cdgs-1); EC 2.7.7.41
6. CDP-DG(18:1(11Z)/20:0) + Glycerol 3-phosphate => Cytidine monophosphate + PGP(18:1(11Z)/20:0); catalysed by CDP-diacylglycerol--glycerol-3-phosphate 3-phosphatidyltransferase (pgs-1); EC 2.7.8.5
7. Water + PGP(18:1(11Z)/20:0) => PG(18:1(11Z)/20:0) + Phosphate; catalysed by Uncharacterized protein (F13D11.3)
8. PG(18:1(11Z)/20:0) + CDP-DG(20:3(5Z,8Z,11Z)/20:4(5Z,8Z,11Z,14Z)) => Cytidine monophosphate + CL(18:1(11Z)/20:0/20:3(5Z,8Z,11Z)/20:4(5Z,8Z,11Z,14Z)); catalysed by Probable cardiolipin synthase (CMP-forming) (crls-1)

## Linked pathways
Glycolysis via Dihydroxyacetone phosphate

## Proteins
Probable glycerol-3-phosphate dehydrogenase 2 (gpdh-2, P34517); Probable cardiolipin synthase (CMP-forming) (crls-1, O01916); Uncharacterized protein (F13D11.3, Q19388); CDP-diacylglycerol--glycerol-3-phosphate 3-phosphatidyltransferase (pgs-1, Q9BL79); Phosphatidate cytidylyltransferase (cdgs-1, P53439); Putative 1-acyl-sn-glycerol-3-phosphate acyltransferase acl-1 (acl-1, Q93841); Probable glycerol-3-phosphate acyltransferase, mitochondrial (acl-6, Q22949)

## Metabolites
CDP-DG(18:1(11Z)/20:0); CDP-DG(20:3(5Z,8Z,11Z)/20:4(5Z,8Z,11Z,14Z)); CL(18:1(11Z)/20:0/20:3(5Z,8Z,11Z)/20:4(5Z,8Z,11Z,14Z)); Coenzyme A; Cytidine monophosphate; Cytidine triphosphate; Dihydroxyacetone phosphate; Eicosanoyl-CoA; Glycerol 3-phosphate; Hydrogen Ion; LPA(18:1(11Z)/0:0); NAD; NADH; PA(18:1(11Z)/20:0); PG(18:1(11Z)/20:0); PGP(18:1(11Z)/20:0); Phosphate; Pyrophosphate; Water; cis-Vaccenoyl-CoA

## References
PMID 22409430, PMID 28978773, PMID 26121959, PMID 7906398, PMID 9851916, PMID 24449268